Pathway: beta-Alanine metabolism - Pseudarthrobacter sp. L1SW
KEGG pathway psls00410
Organism: Pseudarthrobacter sp. L1SW (Prokaryotes > Bacteria > Actinomycetota > Pseudarthrobacter)
The steps and any description are KEGG's general ones. This genome's genes are matched to them by orthology.
Only part of this genome's gene assignments is listed here.
Class: Metabolism > Metabolism of other amino acids

## Reactions
  Propanoyl-CoA <=> Propenoyl-CoA. Propanoyl-CoA + Oxygen <=> Propenoyl-CoA + Hydrogen peroxide (R12356, EC 1.3.3.6). Catalysed by acyl-CoA oxidase: KTR40_09155.
  Propenoyl-CoA <=> 3-Hydroxypropionyl-CoA. 3-Hydroxypropionyl-CoA <=> Propenoyl-CoA + H2O (R03045, EC 4.2.1.17). Catalysed by enoyl-CoA hydratase: KTR40_02605.
  3-Oxopropanoate => Acetyl-CoA. 3-Oxopropanoate + CoA + NAD+ <=> Acetyl-CoA + CO2 + NADH + H+ (R00705, EC 1.2.1.18, 1.2.1.27). Catalysed by malonate-semialdehyde dehydrogenase (acetylating) / methylmalonate-semialdehyde dehydrogenase: KTR40_02590, KTR40_06385.
  3-Oxopropanoate => Acetyl-CoA. 3-Oxopropanoate + CoA + NADP+ <=> Acetyl-CoA + CO2 + NADPH + H+ (R00706, EC 1.2.1.18). Catalysed by malonate-semialdehyde dehydrogenase (acetylating) / methylmalonate-semialdehyde dehydrogenase: KTR40_02590, KTR40_06385.
  beta-Alanine <=> 3-Oxopropanoate. beta-Alanine + 2-Oxoglutarate <=> 3-Oxopropanoate + L-Glutamate (R00908, EC 2.6.1.19). Catalysed by 4-aminobutyrate aminotransferase / (S)-3-amino-2-methylpropionate transaminase / 5-aminovalerate transaminase: gabT (KTR40_13910).
  beta-Alanine => Pantothenate. ATP + (R)-Pantoate + beta-Alanine <=> AMP + Diphosphate + Pantothenate (R02473, EC 6.3.2.1). Catalysed by pantoate--beta-alanine ligase: panC (KTR40_01340).
  L-Aspartate => beta-Alanine. L-Aspartate <=> beta-Alanine + CO2 (R00489, EC 4.1.1.11). Catalysed by aspartate 1-decarboxylase: KTR40_17755.
  3-Ureidopropionate <=> beta-Alanine. 3-Ureidopropionate + H2O <=> beta-Alanine + CO2 + Ammonia (R00905, EC 3.5.1.6). Catalysed by beta-ureidopropionase / N-carbamoyl-L-amino-acid hydrolase: KTR40_16255, KTR40_17255.
